SRR9274607.asm1 (Gibbons-Lab/2021_microbiome_course_data): Polyprenyl Metabolism
Organism: an organism or community that the file does not name
8 reactions and 4 genes.
The model file names no subsystems; reactions are grouped by the subsystem or pathway that their identifiers have in BiGG, VMH, KEGG or MetaCyc, so a group may be only a fragment of its pathway.

1. HMEDS
   2-C-methyl-D-erythritol 2,4-cyclodiphosphate + 2 Reduced ferredoxin -> 2 Oxidized ferredoxin + H2O + Hmbpp c  (cytosol)
   Genes: k141_2188_43

2. HMEDR
   2 H+ + Hmbpp c + NADH -> H2O + Isopentenyl diphosphate + NAD+  (cytosol)
   Genes: k141_844_75

3. DCPDPS
   Farnesyl diphosphate + 7 Isopentenyl diphosphate -> (E,E,E,E,E,E,E,Z,Z) Decaprenyl diphosphate + 7 Diphosphate  (cytosol)

4. UDPDPS2
   (E,E,E,E,E,E,E,Z,Z) Decaprenyl diphosphate + Isopentenyl diphosphate + H+ -> Diphosphate + Undecaprenyl diphosphate  (cytosol)
   Genes: k141_1988_45

5. Decaprenyl synthase (DPPS), EC 2.5.1.91
   Farnesyl diphosphate + 7 Isopentenyl diphosphate -> All trans Decaprenyl diphosphate + 7 Diphosphate  (cytosol)
   Genes: k141_1988_45 or k141_564_75

6. Undecaprenyl-diphosphate synthase (UDPDPS)
   All trans Decaprenyl diphosphate + Isopentenyl diphosphate + H+ -> Diphosphate + Undecaprenyl diphosphate  (cytosol)
   Genes: k141_1988_45

7. IPDPUDCT
   Geranylgeranyl diphosphate + 7 Isopentenyl diphosphate + H+ -> 7 Diphosphate + Undecaprenyl diphosphate  (cytosol)
   Genes: k141_1988_45

8. 2C-methyl-D-erythritol 2,4 cyclodiphosphate dehydratase (MECDPDH)
   2-C-methyl-D-erythritol 2,4-cyclodiphosphate + H+ -> 1-hydroxy-2-methyl-2-(E)-butenyl 4-diphosphate + H2O  (cytosol)
   Genes: k141_2188_43